A KEGG organism pathway
Organism: Escherichia coli O104:H4 2011C-3493 (EAEC) (Prokaryotes > Bacteria > Enterobacteria > Escherichia) (part 3 of 10)
Derived from the reference map by orthology, which does not show that the pathway is active here.

Reaction sequence 16
5) 2-Succinylbenzoate <=> 2-Succinylbenzoyl-CoA. ATP + 2-Succinylbenzoate + CoA <=> AMP + Diphosphate + 2-Succinylbenzoyl-CoA (R04030, EC 6.2.1.26). Catalysed by o-succinylbenzoate---CoA ligase: O3K_08185.
6) 2-Succinylbenzoyl-CoA <=> 1,4-Dihydroxy-2-naphthoyl-CoA. 2-Succinylbenzoyl-CoA <=> 1,4-Dihydroxy-2-naphthoyl-CoA + H2O (R07263, EC 4.1.3.36). Catalysed by naphthoate synthase: O3K_08175.
7) 1,4-Dihydroxy-2-naphthoyl-CoA <=> 1,4-Dihydroxy-2-naphthoate. 1,4-Dihydroxy-2-naphthoyl-CoA + H2O <=> 1,4-Dihydroxy-2-naphthoate + CoA (R07262, EC 3.1.2.28). Catalysed by 1,4-dihydroxy-2-naphthoyl-CoA hydrolase: O3K_11805.
8) 1,4-Dihydroxy-2-naphthoate + all-trans-Polyprenyl diphosphate <=> Demethylmenaquinol. all-trans-Polyprenyl diphosphate + 1,4-Dihydroxy-2-naphthoate <=> Demethylmenaquinol + Diphosphate + CO2 (R10757, EC 2.5.1.74). Catalysed by 1,4-dihydroxy-2-naphthoate polyprenyltransferase: O3K_24215.
9) Demethylmenaquinol <=> Menaquinol. Demethylmenaquinol + S-Adenosyl-L-methionine <=> Menaquinol + S-Adenosyl-L-homocysteine (R09736, EC 2.1.1.163). Catalysed by demethylmenaquinone methyltransferase / 2-methoxy-6-polyprenyl-1,4-benzoquinol methylase: ubiE (O3K_24690).

Reaction sequence 17
1) Chorismate <=> 4-Hydroxybenzoate. 4-Hydroxybenzoate + Pyruvate <=> Chorismate (R01302, EC 4.1.3.40). Catalysed by chorismate lyase: ubiC (O3K_23660).
2) 4-Hydroxybenzoate + all-trans-Polyprenyl diphosphate <=> 4-Hydroxy-3-polyprenylbenzoate. all-trans-Polyprenyl diphosphate + 4-Hydroxybenzoate <=> 4-Hydroxy-3-polyprenylbenzoate + Diphosphate (R05000, EC 2.5.1.39). Catalysed by 4-hydroxybenzoate polyprenyltransferase: ubiA (O3K_23655).
3) 4-Hydroxy-3-polyprenylbenzoate <=> 2-Polyprenylphenol. 2-Polyprenylphenol + CO2 <=> 4-Hydroxy-3-polyprenylbenzoate (R04985, EC 4.1.1.98). Catalysed by 4-hydroxy-3-polyprenylbenzoate decarboxylase: O3K_24650; flavin prenyltransferase: O3K_05835, O3K_07940.
4) 2-Polyprenylphenol <=> 2-Polyprenyl-6-hydroxyphenol. 2-Polyprenylphenol + NADPH + H+ + Oxygen <=> 2-Polyprenyl-6-hydroxyphenol + NADP+ + H2O (R08768, EC 1.14.13.240). Catalysed by 2-polyprenylphenol 6-hydroxylase: O3K_04935.
5) 2-Polyprenyl-6-hydroxyphenol <=> 2-Polyprenyl-6-methoxyphenol. 2-Polyprenyl-6-hydroxyphenol + S-Adenosyl-L-methionine <=> 2-Polyprenyl-6-methoxyphenol + S-Adenosyl-L-homocysteine (R08769, EC 2.1.1.222). Catalysed by 2-polyprenyl-6-hydroxyphenyl methylase / 3-demethylubiquinone-9 3-methyltransferase: O3K_08320.
6) 2-Polyprenyl-6-methoxyphenol <=> 2-Methoxy-6-all-trans-polyprenyl-1,4-benzoquinol. 2-Polyprenyl-6-methoxyphenol + Oxygen <=> 2-Methoxy-6-all-trans-polyprenyl-1,4-benzoquinol + H2O (R12658, EC 1.14.13.-). Catalysed by 2-octaprenyl-6-methoxyphenol hydroxylase: O3K_04930.
7) 2-Methoxy-6-all-trans-polyprenyl-1,4-benzoquinol <=> 5-Methoxy-2-methyl-3-(all-trans-polyprenyl)benzene-1,4-diol. S-Adenosyl-L-methionine + 2-Methoxy-6-all-trans-polyprenyl-1,4-benzoquinol <=> S-Adenosyl-L-homocysteine + 5-Methoxy-2-methyl-3-(all-trans-polyprenyl)benzene-1,4-diol (R09737, EC 2.1.1.201). Catalysed by demethylmenaquinone methyltransferase / 2-methoxy-6-polyprenyl-1,4-benzoquinol methylase: ubiE.
8) 5-Methoxy-2-methyl-3-(all-trans-polyprenyl)benzene-1,4-diol <=> 3-Demethylubiquinol. 5-Methoxy-2-methyl-3-(all-trans-polyprenyl)benzene-1,4-diol + Reduced acceptor + Oxygen <=> 3-Demethylubiquinol + Acceptor + H2O (R12067, EC 1.14.99.60). Catalysed by 3-demethoxyubiquinol 3-hydroxylase: ubiF (O3K_18275).
9) 3-Demethylubiquinol <=> Ubiquinol. S-Adenosyl-L-methionine + 3-Demethylubiquinol <=> S-Adenosyl-L-homocysteine + Ubiquinol (R12657, EC 2.1.1.64). Catalysed by 2-polyprenyl-6-hydroxyphenyl methylase / 3-demethylubiquinone-9 3-methyltransferase: O3K_08320.

Reaction sequence 18
1) D-Glyceraldehyde 3-phosphate + Pyruvate <=> 1-Deoxy-D-xylulose 5-phosphate. Pyruvate + D-Glyceraldehyde 3-phosphate <=> 1-Deoxy-D-xylulose 5-phosphate + CO2 (R05636, EC 2.2.1.7). Catalysed by 1-deoxy-D-xylulose-5-phosphate synthase: O3K_19405.
2) 1-Deoxy-D-xylulose 5-phosphate <=> 2-C-Methyl-D-erythritol 4-phosphate. 2-C-Methyl-D-erythritol 4-phosphate + NADP+ <=> 1-Deoxy-D-xylulose 5-phosphate + NADPH + H+ (R05688, EC 1.1.1.267). Catalysed by 1-deoxy-D-xylulose-5-phosphate reductoisomerase: O3K_20705.
3) 2-C-Methyl-D-erythritol 4-phosphate <=> 4-(Cytidine 5'-diphospho)-2-C-methyl-D-erythritol. 2-C-Methyl-D-erythritol 4-phosphate + CTP <=> 4-(Cytidine 5'-diphospho)-2-C-methyl-D-erythritol + Diphosphate (R05633, EC 2.7.7.60). Catalysed by 2-C-methyl-D-erythritol 4-phosphate cytidylyltransferase: ispD (O3K_05795).
4) 4-(Cytidine 5'-diphospho)-2-C-methyl-D-erythritol <=> 2-Phospho-4-(cytidine 5'-diphospho)-2-C-methyl-D-erythritol. 4-(Cytidine 5'-diphospho)-2-C-methyl-D-erythritol + ATP <=> 2-Phospho-4-(cytidine 5'-diphospho)-2-C-methyl-D-erythritol + ADP (R05634, EC 2.7.1.148). Catalysed by 4-diphosphocytidyl-2-C-methyl-D-erythritol kinase: ipk (O3K_14615).
5) 2-Phospho-4-(cytidine 5'-diphospho)-2-C-methyl-D-erythritol <=> 2-C-Methyl-D-erythritol 2,4-cyclodiphosphate. 2-Phospho-4-(cytidine 5'-diphospho)-2-C-methyl-D-erythritol <=> 2-C-Methyl-D-erythritol 2,4-cyclodiphosphate + CMP (R05637, EC 4.6.1.12). Catalysed by 2-C-methyl-D-erythritol 2,4-cyclodiphosphate synthase: ispF (O3K_05800).
6) 2-C-Methyl-D-erythritol 2,4-cyclodiphosphate <=> 1-Hydroxy-2-methyl-2-butenyl 4-diphosphate. 2-C-Methyl-D-erythritol 2,4-cyclodiphosphate + 2 Reduced ferredoxin <=> 1-Hydroxy-2-methyl-2-butenyl 4-diphosphate + H2O + 2 Oxidized ferredoxin (R08689, EC 1.17.7.1). Catalysed by (E)-4-hydroxy-3-methylbut-2-enyl-diphosphate synthase: ispG (O3K_06840). Alternatively: 1-Hydroxy-2-methyl-2-butenyl 4-diphosphate + H2O + Oxidized flavodoxin <=> 2-C-Methyl-D-erythritol 2,4-cyclodiphosphate + Reduced flavodoxin (R10859, EC 1.17.7.3). Catalysed by (E)-4-hydroxy-3-methylbut-2-enyl-diphosphate synthase: ispG.
7) 1-Hydroxy-2-methyl-2-butenyl 4-diphosphate <=> Isopentenyl diphosphate. 1-Hydroxy-2-methyl-2-butenyl 4-diphosphate + 2 Reduced ferredoxin + 2 H+ <=> Isopentenyl diphosphate + 2 Oxidized ferredoxin + H2O (R05884, EC 1.17.7.4). Catalysed by 4-hydroxy-3-methylbut-2-en-1-yl diphosphate reductase: ispH (O3K_21405).
8) Isopentenyl diphosphate <=> Dimethylallyl diphosphate (R01123, EC 5.3.3.2). Catalysed by isopentenyl-diphosphate Delta-isomerase: O3K_05020.

Reaction sequence 19
1) Phenylacetic acid <=> Phenylacetyl-CoA. ATP + Phenylacetic acid + CoA <=> AMP + Diphosphate + Phenylacetyl-CoA (R02539, EC 6.2.1.30). Catalysed by phenylacetate-CoA ligase: O3K_13480.
2) Phenylacetyl-CoA <=> 2-(1,2-Epoxy-1,2-dihydrophenyl)acetyl-CoA. Phenylacetyl-CoA + Oxygen + NADPH + H+ <=> 2-(1,2-Epoxy-1,2-dihydrophenyl)acetyl-CoA + H2O + NADP+ (R09838, EC 1.14.13.149). Catalysed by ring-1,2-phenylacetyl-CoA epoxidase subunit PaaA: paaA (O3K_13530); ring-1,2-phenylacetyl-CoA epoxidase subunit PaaB: paaB (O3K_13525); ring-1,2-phenylacetyl-CoA epoxidase subunit PaaC: O3K_13520; ring-1,2-phenylacetyl-CoA epoxidase subunit PaaD: O3K_13515; ring-1,2-phenylacetyl-CoA epoxidase subunit PaaE: O3K_13510.
3) 2-(1,2-Epoxy-1,2-dihydrophenyl)acetyl-CoA <=> 2-Oxepin-2(3H)-ylideneacetyl-CoA (R09837, EC 5.3.3.18). Catalysed by 2-(1,2-epoxy-1,2-dihydrophenyl)acetyl-CoA isomerase: O3K_13500.
4) 2-Oxepin-2(3H)-ylideneacetyl-CoA <=> 3-Oxo-5,6-dehydrosuberyl-CoA semialdehyde. 2-Oxepin-2(3H)-ylideneacetyl-CoA + H2O <=> 3-Oxo-5,6-dehydrosuberyl-CoA semialdehyde (R09836, EC 3.3.2.12). Catalysed by oxepin-CoA hydrolase / 3-oxo-5,6-dehydrosuberyl-CoA semialdehyde dehydrogenase: O3K_13535.
5) 3-Oxo-5,6-dehydrosuberyl-CoA semialdehyde <=> 3-Oxo-5,6-dehydrosuberyl-CoA. 3-Oxo-5,6-dehydrosuberyl-CoA semialdehyde + NADP+ + H2O <=> 3-Oxo-5,6-dehydrosuberyl-CoA + NADPH + H+ (R09820, EC 1.2.1.91). Catalysed by oxepin-CoA hydrolase / 3-oxo-5,6-dehydrosuberyl-CoA semialdehyde dehydrogenase: O3K_13535.
6) 3-Oxo-5,6-dehydrosuberyl-CoA <=> 5-Carboxy-2-pentenoyl-CoA. 3-Oxo-5,6-dehydrosuberyl-CoA + CoA <=> 5-Carboxy-2-pentenoyl-CoA + Acetyl-CoA (R09839, EC 2.3.1.223). Catalysed by 3-oxo-5,6-didehydrosuberyl-CoA/3-oxoadipyl-CoA thiolase: O3K_13485; 2-(1,2-epoxy-1,2-dihydrophenyl)acetyl-CoA isomerase: O3K_13500.
7) 5-Carboxy-2-pentenoyl-CoA <=> (3S)-3-Hydroxyadipyl-CoA. 5-Carboxy-2-pentenoyl-CoA + H2O <=> (3S)-3-Hydroxyadipyl-CoA (R06942, EC 4.2.1.17). Catalysed by enoyl-CoA hydratase: O3K_13505; 3-hydroxyacyl-CoA dehydrogenase / enoyl-CoA hydratase / 3-hydroxybutyryl-CoA epimerase: fadJ; 3-hydroxyacyl-CoA dehydrogenase / enoyl-CoA hydratase / 3-hydroxybutyryl-CoA epimerase / enoyl-CoA isomerase: fadB.
8) (3S)-3-Hydroxyadipyl-CoA <=> 3-Oxoadipyl-CoA. (3S)-3-Hydroxyadipyl-CoA + NAD+ <=> 3-Oxoadipyl-CoA + NADH + H+ (R06941, EC 1.1.1.157, 1.1.1.35). Catalysed by 3-hydroxybutyryl-CoA dehydrogenase: O3K_13495; 3-hydroxyacyl-CoA dehydrogenase / enoyl-CoA hydratase / 3-hydroxybutyryl-CoA epimerase: fadJ; 3-hydroxyacyl-CoA dehydrogenase / enoyl-CoA hydratase / 3-hydroxybutyryl-CoA epimerase / enoyl-CoA isomerase: fadB.
9) 3-Oxoadipyl-CoA <=> Succinyl-CoA. Succinyl-CoA + Acetyl-CoA <=> CoA + 3-Oxoadipyl-CoA (R00829, EC 2.3.1.16, 2.3.1.174). Catalysed by acetyl-CoA acyltransferase: fadI, fadA; 3-oxo-5,6-didehydrosuberyl-CoA/3-oxoadipyl-CoA thiolase: O3K_13485.

Reaction sequence 20 (genes listed for only part of it)
1) Sulfur-carrier protein <=> Adenylyl-[sulfur-carrier protein]. Sulfur-carrier protein + ATP <=> Adenylyl-[sulfur-carrier protein] + Diphosphate (R07459, EC 2.7.7.73). Catalysed by sulfur carrier protein ThiS adenylyltransferase: O3K_23895.
2) Adenylyl-[sulfur-carrier protein] <=> Thiocarboxy-[sulfur-carrier protein]. [Enzyme]-S-sulfanylcysteine + Adenylyl-[sulfur-carrier protein] + Reduced acceptor <=> AMP + Thiocarboxy-[sulfur-carrier protein] + [Enzyme]-cysteine + Acceptor (R07461, EC 2.8.1.4). Catalysed by tRNA uracil 4-sulfurtransferase: O3K_19390.
3) New starting compound: L-Tyrosine <=> Iminoglycine. L-Tyrosine + S-Adenosyl-L-methionine + Reduced acceptor <=> Iminoglycine + 4-Cresol + 5'-Deoxyadenosine + L-Methionine + Acceptor (R10246, EC 4.1.99.19). Catalysed by 2-iminoacetate synthase: thiH (O3K_23910).
4) 1-Deoxy-D-xylulose 5-phosphate + Iminoglycine + Thiocarboxy-[sulfur-carrier protein] <=> 2-[(2R,5Z)-2-Carboxy-4-methylthiazol-5(2H)-ylidene]ethyl phosphate. 1-Deoxy-D-xylulose 5-phosphate + Iminoglycine + Thiocarboxy-[sulfur-carrier protein] <=> 2-[(2R,5Z)-2-Carboxy-4-methylthiazol-5(2H)-ylidene]ethyl phosphate + Sulfur-carrier protein + 2 H2O (R10247, EC 2.8.1.10). Catalysed by thiazole synthase: thiG (O3K_23905).
5) 2-[(2R,5Z)-2-Carboxy-4-methylthiazol-5(2H)-ylidene]ethyl phosphate <=> 2-(2-Carboxy-4-methylthiazol-5-yl)ethyl phosphate. Reaction R09977. No gene is listed for this step.
6) New starting compound: Aminoimidazole ribotide <=> 4-Amino-2-methyl-5-(phosphooxymethyl)pyrimidine. Aminoimidazole ribotide + S-Adenosyl-L-methionine <=> 4-Amino-2-methyl-5-(phosphooxymethyl)pyrimidine + 5'-Deoxyadenosine + L-Methionine + Formate + CO (R03472, EC 4.1.99.17). Catalysed by phosphomethylpyrimidine synthase: O3K_23885.
7) 4-Amino-2-methyl-5-(phosphooxymethyl)pyrimidine <=> 4-Amino-5-hydroxymethyl-2-methylpyrimidine diphosphate. ATP + 4-Amino-2-methyl-5-(phosphooxymethyl)pyrimidine <=> ADP + 4-Amino-5-hydroxymethyl-2-methylpyrimidine diphosphate (R04509, EC 2.7.4.7). Catalysed by hydroxymethylpyrimidine/phosphomethylpyrimidine kinase: O3K_08930.
8) 4-Amino-5-hydroxymethyl-2-methylpyrimidine diphosphate + 2-(2-Carboxy-4-methylthiazol-5-yl)ethyl phosphate <=> Thiamin monophosphate. 4-Amino-5-hydroxymethyl-2-methylpyrimidine diphosphate + 2-(2-Carboxy-4-methylthiazol-5-yl)ethyl phosphate <=> Thiamin monophosphate + Diphosphate + CO2 (R10712, EC 2.5.1.3). Catalysed by thiamine-phosphate pyrophosphorylase: O3K_23890.
9) Thiamin monophosphate <=> Thiamin diphosphate. ATP + Thiamin monophosphate <=> ADP + Thiamin diphosphate (R00617, EC 2.7.4.16). Catalysed by thiamine-monophosphate kinase: O3K_19420.

Reaction sequence 21
1) ADP <=> dADP. dADP + Thioredoxin disulfide + H2O <=> Thioredoxin + ADP (R02017, EC 1.17.4.1). Catalysed by ribonucleoside-diphosphate reductase alpha chain: O3K_06175, O3K_08310; ribonucleoside-diphosphate reductase beta chain: nrdF (O3K_06170), nrdB (O3K_08305).
2) dADP <=> dATP. ATP + dADP <=> ADP + dATP (R01137, EC 2.7.4.6). Catalysed by nucleoside-diphosphate kinase: ndk (O3K_06825).
3) New starting compound: GDP <=> dGDP. dGDP + Thioredoxin disulfide + H2O <=> GDP + Thioredoxin (R02019, EC 1.17.4.1). Catalysed by ribonucleoside-diphosphate reductase alpha chain: O3K_06175, O3K_08310; ribonucleoside-diphosphate reductase beta chain: nrdF, nrdB.
4) dGDP <=> dGTP. ATP + dGDP <=> ADP + dGTP (R01857, EC 2.7.4.6). Catalysed by nucleoside-diphosphate kinase: ndk.
5) New starting compound: CDP <=> dCDP. dCDP + Thioredoxin disulfide + H2O <=> Thioredoxin + CDP (R02024, EC 1.17.4.1). Catalysed by ribonucleoside-diphosphate reductase alpha chain: O3K_06175, O3K_08310; ribonucleoside-diphosphate reductase beta chain: nrdF, nrdB.
6) dCDP <=> dCTP. ATP + dCDP <=> ADP + dCTP (R02326, EC 2.7.4.6). Catalysed by nucleoside-diphosphate kinase: ndk.
7) New starting compound: UDP <=> dUDP. dUDP + Thioredoxin disulfide + H2O <=> Thioredoxin + UDP (R02018, EC 1.17.4.1). Catalysed by ribonucleoside-diphosphate reductase alpha chain: O3K_06175, O3K_08310; ribonucleoside-diphosphate reductase beta chain: nrdF, nrdB.
8) dUDP <=> dUTP. ATP + dUDP <=> ADP + dUTP (R02331, EC 2.7.4.6). Catalysed by nucleoside-diphosphate kinase: ndk.

Reaction sequence 22
1) Oxaloacetate <=> Phosphoenolpyruvate. ATP + Oxaloacetate <=> ADP + Phosphoenolpyruvate + CO2 (R00341, EC 4.1.1.49). Catalysed by phosphoenolpyruvate carboxykinase (ATP): O3K_02055.
2) Phosphoenolpyruvate <=> 2-Phospho-D-glycerate. Reaction R00658 (eno), as in step 9 of reaction sequence 11.
3) 2-Phospho-D-glycerate <=> 3-Phospho-D-glycerate. Reaction R01518 (gpmA, O3K_00765, O3K_21570), as in step 8 of reaction sequence 11.
4) 3-Phospho-D-glycerate <=> 3-Phospho-D-glyceroyl phosphate. Reaction R01512 (pgk), as in step 7 of reaction sequence 11.
5) 3-Phospho-D-glyceroyl phosphate <=> D-Glyceraldehyde 3-phosphate. Reaction R01061 (gapA, O3K_13415), as in step 6 of reaction sequence 11.
6) D-Glyceraldehyde 3-phosphate <=> Glycerone phosphate. Reaction R01015 (tpiA), as in step 5 of reaction sequence 11.
7) Glycerone phosphate + D-Glyceraldehyde 3-phosphate <=> D-Fructose 1,6-bisphosphate. Reaction R01068 (O3K_04845, O3K_08960), as in step 4 of reaction sequence 11.
8) D-Fructose 1,6-bisphosphate <=> D-Fructose 6-phosphate. D-Fructose 1,6-bisphosphate + H2O <=> D-Fructose 6-phosphate + Orthophosphate (R00762, EC 3.1.3.11). Catalysed by fructose-1,6-bisphosphatase II: O3K_04795, glpX (O3K_24240); fructose-1,6-bisphosphatase I: O3K_22480.

Reaction sequence 23 (genes listed for only part of it)
1) trans-Cinnamate <=> cis-3-(3-Carboxyethenyl)-3,5-cyclohexadiene-1,2-diol. trans-Cinnamate + Oxygen + NADH + H+ <=> cis-3-(3-Carboxyethenyl)-3,5-cyclohexadiene-1,2-diol + NAD+ (R06783, EC 1.14.12.19). Catalysed by 3-phenylpropionate/trans-cinnamate dioxygenase ferredoxin reductase component: O3K_06705; 3-phenylpropionate/trans-cinnamate dioxygenase subunit alpha: O3K_06725; 3-phenylpropionate/trans-cinnamate dioxygenase subunit beta: O3K_06720; 3-phenylpropionate/trans-cinnamate dioxygenase ferredoxin component: O3K_06715.
2) cis-3-(3-Carboxyethenyl)-3,5-cyclohexadiene-1,2-diol <=> trans-2,3-Dihydroxycinnamate. cis-3-(3-Carboxyethenyl)-3,5-cyclohexadiene-1,2-diol + NAD+ <=> trans-2,3-Dihydroxycinnamate + NADH + H+ (R06785, EC 1.3.1.87). Catalysed by 2,3-dihydroxy-2,3-dihydrophenylpropionate dehydrogenase: O3K_06710.
3) From the substrate of step 1: trans-Cinnamate <=> trans-3-Hydroxycinnamate. Reaction R06781. No gene is listed for this step.
4) trans-3-Hydroxycinnamate <=> trans-2,3-Dihydroxycinnamate. trans-3-Hydroxycinnamate + Oxygen + NADH + H+ <=> trans-2,3-Dihydroxycinnamate + H2O + NAD+ (R06787, EC 1.14.13.127). Catalysed by 3-(3-hydroxy-phenyl)propionate hydroxylase: mhpA (O3K_19740).
5) trans-2,3-Dihydroxycinnamate <=> 2-Hydroxy-6-ketononatrienedioate. trans-2,3-Dihydroxycinnamate + Oxygen <=> 2-Hydroxy-6-ketononatrienedioate (R06788, EC 1.13.11.16). Catalysed by 2,3-dihydroxyphenylpropionate 1,2-dioxygenase: mhpB (O3K_19735).
6) 2-Hydroxy-6-ketononatrienedioate <=> 2-Hydroxy-2,4-pentadienoate. 2-Hydroxy-6-ketononatrienedioate + H2O <=> 2-Hydroxy-2,4-pentadienoate + Fumarate (R06789, EC 3.7.1.14). Catalysed by 2-hydroxy-6-oxonona-2,4-dienedioate hydrolase: O3K_19730.
7) 2-Hydroxy-2,4-pentadienoate <=> 4-Hydroxy-2-oxopentanoate. 2-Hydroxy-2,4-pentadienoate + H2O <=> 4-Hydroxy-2-oxopentanoate (R02601, EC 4.2.1.80). Catalysed by 2-keto-4-pentenoate hydratase: mhpD (O3K_19725).
8) 4-Hydroxy-2-oxopentanoate <=> Acetaldehyde. Acetaldehyde + Pyruvate <=> 4-Hydroxy-2-oxopentanoate (R00750, EC 4.1.3.39). Catalysed by 4-hydroxy 2-oxovalerate aldolase: O3K_19715.
9) Acetaldehyde <=> Acetyl-CoA. Acetaldehyde + CoA + NAD+ <=> Acetyl-CoA + NADH + H+ (R00228, EC 1.2.1.10). Catalysed by aldehyde dehydrogenase: O3K_07175; acetaldehyde dehydrogenase / alcohol dehydrogenase: O3K_14440; acetaldehyde dehydrogenase: O3K_19720.

Reaction sequence 24
1) L-Glutamyl-tRNA(Glu) <=> (S)-4-Amino-5-oxopentanoate. Reaction R04109 (hemA), as in step 2 of reaction sequence 8.
2) (S)-4-Amino-5-oxopentanoate <=> 5-Aminolevulinate. Reaction R02272 (O3K_20790), as in step 3 of reaction sequence 8.
3) 5-Aminolevulinate <=> Porphobilinogen. Reaction R00036 (O3K_19645), as in step 4 of reaction sequence 8.
4) Porphobilinogen <=> Hydroxymethylbilane. Reaction R00084 (hemC), as in step 5 of reaction sequence 8.
5) Hydroxymethylbilane <=> Uroporphyrinogen III. Reaction R03165 (hemD), as in step 6 of reaction sequence 8.
6) Uroporphyrinogen III <=> Precorrin 2. 2 S-Adenosyl-L-methionine + Uroporphyrinogen III <=> 2 S-Adenosyl-L-homocysteine + Precorrin 2 (R03194, EC 2.1.1.107). Catalysed by uroporphyrin-III C-methyltransferase / precorrin-2 dehydrogenase / sirohydrochlorin ferrochelatase: cysG (O3K_02225); uroporphyrin-III C-methyltransferase: O3K_24865.
7) Precorrin 2 <=> Sirohydrochlorin. Precorrin 2 + NAD+ <=> Sirohydrochlorin + NADH + H+ (R03947, EC 1.3.1.76). Catalysed by uroporphyrin-III C-methyltransferase / precorrin-2 dehydrogenase / sirohydrochlorin ferrochelatase: cysG.
8) Sirohydrochlorin <=> Siroheme. Siroheme + 2 H+ <=> Fe2+ + Sirohydrochlorin (R02864, EC 4.99.1.4). Catalysed by uroporphyrin-III C-methyltransferase / precorrin-2 dehydrogenase / sirohydrochlorin ferrochelatase: cysG.

Reaction sequence 25
1) Chorismate <=> 4-Hydroxybenzoate. Reaction R01302 (ubiC), as in step 1 of reaction sequence 17.
2) 4-Hydroxybenzoate + all-trans-Polyprenyl diphosphate <=> 4-Hydroxy-3-polyprenylbenzoate. Reaction R05000 (ubiA), as in step 2 of reaction sequence 17.
3) 4-Hydroxy-3-polyprenylbenzoate <=> 2-Polyprenylphenol. Reaction R04985 (O3K_24650, O3K_05835, O3K_07940), as in step 3 of reaction sequence 17.
4) 2-Polyprenylphenol <=> 2-Polyprenyl-6-hydroxyphenol. 2-Polyprenylphenol + Prephenate + Acceptor <=> 2-Polyprenyl-6-hydroxyphenol + Phenylpyruvate + CO2 + Reduced acceptor (R13439, EC 1.97.1.15). Catalysed by 2-(all-trans-polyprenyl)phenol 6-hydroxylase (prephenate) UbiU: O3K_03145; 2-(all-trans-polyprenyl)phenol 6-hydroxylase (prephenate) UbiV: O3K_03140.
5) 2-Polyprenyl-6-hydroxyphenol <=> 2-Polyprenyl-6-methoxyphenol. Reaction R08769 (O3K_08320), as in step 5 of reaction sequence 17.
6) 2-Polyprenyl-6-methoxyphenol <=> 2-Methoxy-6-all-trans-polyprenyl-1,4-benzoquinol. 2-Polyprenyl-6-methoxyphenol + Prephenate + Acceptor <=> 2-Methoxy-6-all-trans-polyprenyl-1,4-benzoquinol + Phenylpyruvate + CO2 + Reduced acceptor (R13440, EC 1.97.1.15). Catalysed by 2-(all-trans-polyprenyl)phenol 6-hydroxylase (prephenate) UbiU: O3K_03145; 2-(all-trans-polyprenyl)phenol 6-hydroxylase (prephenate) UbiV: O3K_03140.
7) 2-Methoxy-6-all-trans-polyprenyl-1,4-benzoquinol <=> 5-Methoxy-2-methyl-3-(all-trans-polyprenyl)benzene-1,4-diol. Reaction R09737 (ubiE), as in step 7 of reaction sequence 17.
8) 5-Methoxy-2-methyl-3-(all-trans-polyprenyl)benzene-1,4-diol <=> 3-Demethylubiquinol. 5-Methoxy-2-methyl-3-(all-trans-polyprenyl)benzene-1,4-diol + Prephenate + Acceptor <=> 3-Demethylubiquinol + Phenylpyruvate + CO2 + Reduced acceptor (R13441, EC 1.97.1.15). Catalysed by 2-(all-trans-polyprenyl)phenol 6-hydroxylase (prephenate) UbiU: O3K_03145; 2-(all-trans-polyprenyl)phenol 6-hydroxylase (prephenate) UbiV: O3K_03140.
9) 3-Demethylubiquinol <=> Ubiquinol. Reaction R12657 (O3K_08320), as in step 9 of reaction sequence 17.

Reaction sequence 26
1) GTP <=> Formamidopyrimidine nucleoside triphosphate. Reaction R00428 (folE), as in step 1 of reaction sequence 3.
2) Formamidopyrimidine nucleoside triphosphate <=> 2,5-Diaminopyrimidine nucleoside triphosphate. Reaction R05046 (folE), as in step 2 of reaction sequence 3.
3) 2,5-Diaminopyrimidine nucleoside triphosphate <=> 2,5-Diamino-6-(5'-triphosphoryl-3',4'-trihydroxy-2'-oxopentyl)-amino-4-oxopyrimidine. Reaction R05048 (folE), as in step 3 of reaction sequence 3.
4) 2,5-Diamino-6-(5'-triphosphoryl-3',4'-trihydroxy-2'-oxopentyl)-amino-4-oxopyrimidine <=> 7,8-Dihydroneopterin 3'-triphosphate. Reaction R04639 (folE), as in step 4 of reaction sequence 3.
5) 7,8-Dihydroneopterin 3'-triphosphate <=> 6-Carboxy-5,6,7,8-tetrahydropterin. 7,8-Dihydroneopterin 3'-triphosphate + H2O <=> 6-Carboxy-5,6,7,8-tetrahydropterin + Acetaldehyde + Triphosphate (R09959, EC 4.1.2.50). Catalysed by 6-pyruvoyltetrahydropterin/6-carboxytetrahydropterin synthase: O3K_05695.
6) 6-Carboxy-5,6,7,8-tetrahydropterin <=> 7-Carboxy-7-carbaguanine. 6-Carboxy-5,6,7,8-tetrahydropterin <=> 7-Carboxy-7-carbaguanine + Ammonia (R10002, EC 4.3.99.3). Catalysed by 7-carboxy-7-deazaguanine synthase: O3K_05635.
7) 7-Carboxy-7-carbaguanine <=> 7-Cyano-7-carbaguanine. 2 ATP + Ammonia + 7-Carboxy-7-carbaguanine <=> 2 AMP + 2 Diphosphate + 7-Cyano-7-carbaguanine (R09978, EC 6.3.4.20). Catalysed by 7-cyano-7-deazaguanine synthase: O3K_19270.
8) 7-Cyano-7-carbaguanine <=> 7-Aminomethyl-7-carbaguanine. 7-Aminomethyl-7-carbaguanine + 2 NADP+ <=> 7-Cyano-7-carbaguanine + 2 NADPH + 2 H+ (R07605, EC 1.7.1.13). Catalysed by 7-cyano-7-deazaguanine reductase: queF (O3K_05525).

Reaction sequence 27 (genes listed for only part of it)
1) Oxaloacetate + Propanoyl-CoA <=> 2-Methylcitrate. 2-Methylcitrate + CoA <=> Propanoyl-CoA + Oxaloacetate + H2O (R00931, EC 2.3.3.5). Catalysed by 2-methylcitrate synthase: O3K_19810.
2) 2-Methylcitrate <=> 2-Methyl-trans-aconitate. Reaction R11263. No gene is listed for this step.
3) 2-Methyl-trans-aconitate <=> (Z)-But-2-ene-1,2,3-tricarboxylate. Reaction R11264. No gene is listed for this step.
* Alternative to steps 2-3: 2-Methylcitrate <=> (Z)-But-2-ene-1,2,3-tricarboxylate. 2-Methylcitrate <=> (Z)-But-2-ene-1,2,3-tricarboxylate + H2O (R04424, EC 4.2.1.79). Catalysed by 2-methylcitrate dehydratase: prpD (O3K_19805).
4) (Z)-But-2-ene-1,2,3-tricarboxylate <=> (2S,3R)-3-Hydroxybutane-1,2,3-tricarboxylate. (2S,3R)-3-Hydroxybutane-1,2,3-tricarboxylate <=> (Z)-But-2-ene-1,2,3-tricarboxylate + H2O (R04425, EC 4.2.1.99). Catalysed by aconitate hydratase 2 / 2-methylisocitrate dehydratase: O3K_20975; aconitate hydratase A / 2-methylisocitrate dehydratase: O3K_13960.
5) (2S,3R)-3-Hydroxybutane-1,2,3-tricarboxylate <=> Succinate. (2S,3R)-3-Hydroxybutane-1,2,3-tricarboxylate <=> Pyruvate + Succinate (R00409, EC 4.1.3.30). Catalysed by isocitrate/methylisocitrate lyase: O3K_23805; methylisocitrate lyase: prpB (O3K_19815).
6) Succinate <=> Fumarate. Reaction R02164 (sdhA, sdhB, sdhC, sdhD, O3K_22860, O3K_22865, O3K_22870, O3K_22875), as in step 8 of reaction sequence 4.
7) Fumarate <=> (S)-Malate. Reaction R01082 (O3K_11860, O3K_12175, O3K_23265, fumC, O3K_04800), as in step 9 of reaction sequence 4.
8) (S)-Malate <=> Oxaloacetate. Reaction R00342 (O3K_02785), as in step 10 of reaction sequence 4. Alternatively: Reaction R00361 (O3K_08395), as in step 10 of reaction sequence 4.

Reaction sequence 28
1) Phosphoenolpyruvate + D-Erythrose 4-phosphate <=> 2-Dehydro-3-deoxy-D-arabino-heptonate 7-phosphate. Phosphoenolpyruvate + D-Erythrose 4-phosphate + H2O <=> 2-Dehydro-3-deoxy-D-arabino-heptonate 7-phosphate + Orthophosphate (R01826, EC 2.5.1.54). Catalysed by 3-deoxy-7-phosphoheptulonate synthase: O3K_06425, O3K_11710, O3K_17900.
2) 2-Dehydro-3-deoxy-D-arabino-heptonate 7-phosphate <=> 3-Dehydroquinate. 2-Dehydro-3-deoxy-D-arabino-heptonate 7-phosphate <=> 3-Dehydroquinate + Orthophosphate (R03083, EC 4.2.3.4). Catalysed by 3-dehydroquinate synthase: aroB (O3K_02125).
3) 3-Dehydroquinate <=> 3-Dehydroshikimate. 3-Dehydroquinate <=> 3-Dehydroshikimate + H2O (R03084, EC 4.2.1.10). Catalysed by 3-dehydroquinate dehydratase I: aroD (O3K_11770).
4) 3-Dehydroshikimate <=> Shikimate. Shikimate + NADP+ <=> 3-Dehydroshikimate + NADPH + H+ (R02413, EC 1.1.1.25, 1.1.1.282). Catalysed by shikimate dehydrogenase: aroE (O3K_02595); quinate/shikimate dehydrogenase: O3K_11775.
5) Shikimate <=> Shikimate 3-phosphate. ATP + Shikimate <=> ADP + Shikimate 3-phosphate (R02412, EC 2.7.1.71). Catalysed by shikimate kinase: aroK (O3K_02120), aroL (O3K_19570).
6) Shikimate 3-phosphate <=> 5-O-(1-Carboxyvinyl)-3-phosphoshikimate. Phosphoenolpyruvate + Shikimate 3-phosphate <=> Orthophosphate + 5-O-(1-Carboxyvinyl)-3-phosphoshikimate (R03460, EC 2.5.1.19). Catalysed by 3-phosphoshikimate 1-carboxyvinyltransferase: O3K_16810.
7) 5-O-(1-Carboxyvinyl)-3-phosphoshikimate <=> Chorismate. 5-O-(1-Carboxyvinyl)-3-phosphoshikimate <=> Chorismate + Orthophosphate (R01714, EC 4.2.3.5). Catalysed by chorismate synthase: O3K_07850.

Reaction sequence 29
1) D-Erythrose 4-phosphate <=> 4-Phospho-D-erythronate. D-Erythrose 4-phosphate + NAD+ + H2O <=> 4-Phospho-D-erythronate + NADH + H+ (R01825, EC 1.2.1.72). Catalysed by D-erythrose 4-phosphate dehydrogenase: O3K_04835.
2) 4-Phospho-D-erythronate <=> 2-Oxo-3-hydroxy-4-phosphobutanoate. 4-Phospho-D-erythronate + NAD+ <=> 2-Oxo-3-hydroxy-4-phosphobutanoate + NADH + H+ (R04210, EC 1.1.1.290). Catalysed by erythronate-4-phosphate dehydrogenase: O3K_07895.
3) 2-Oxo-3-hydroxy-4-phosphobutanoate <=> O-Phospho-4-hydroxy-L-threonine. O-Phospho-4-hydroxy-L-threonine + 2-Oxoglutarate <=> 2-Oxo-3-hydroxy-4-phosphobutanoate + L-Glutamate (R05085, EC 2.6.1.52). Catalysed by phosphoserine aminotransferase: O3K_16815.
4) O-Phospho-4-hydroxy-L-threonine <=> 2-Amino-3-oxo-4-phosphonooxybutyrate. O-Phospho-4-hydroxy-L-threonine + NAD+ <=> 2-Amino-3-oxo-4-phosphonooxybutyrate + NADH + H+ (R05681, EC 1.1.1.262). Catalysed by 4-hydroxythreonine-4-phosphate dehydrogenase: pdxA (O3K_21285).
5) 2-Amino-3-oxo-4-phosphonooxybutyrate <=> 3-Amino-2-oxopropyl phosphate. 2-Amino-3-oxo-4-phosphonooxybutyrate <=> 3-Amino-2-oxopropyl phosphate + CO2 (R07406, EC 1.1.1.262). Catalysed by 4-hydroxythreonine-4-phosphate dehydrogenase: pdxA.
6) 3-Amino-2-oxopropyl phosphate <=> Pyridoxine phosphate. 3-Amino-2-oxopropyl phosphate + 1-Deoxy-D-xylulose 5-phosphate <=> Pyridoxine phosphate + Orthophosphate + 2 H2O (R05838, EC 2.6.99.2). Catalysed by pyridoxine 5-phosphate synthase: O3K_06590.
7) Pyridoxine phosphate <=> Pyridoxal phosphate. Pyridoxine phosphate + Oxygen <=> Hydrogen peroxide + Pyridoxal phosphate (R00278, EC 1.4.3.5). Catalysed by pyridoxamine 5'-phosphate oxidase: O3K_12040.

Reaction sequence 30
1) L-Lysine <=> Cadaverine. L-Lysine <=> Cadaverine + CO2 (R00462, EC 4.1.1.18). Catalysed by lysine decarboxylase: O3K_20640, O3K_23215.
2) Cadaverine <=> 5-Aminopentanal. Cadaverine + 2-Oxoglutarate <=> 5-Aminopentanal + L-Glutamate (R12214, EC 2.6.1.82). Catalysed by putrescine aminotransferase: O3K_03590.
3) 5-Aminopentanal <=> 5-Aminopentanoate. 5-Aminopentanal + NAD+ + H2O <=> 5-Aminopentanoate + NADH + H+ (R12215, EC 1.2.1.19). Catalysed by aminobutyraldehyde dehydrogenase: O3K_13275.

Name of this pathway: Metabolic pathways - Escherichia coli O104:H4 2011C-3493 (EAEC)
KEGG pathway esl01100
